Phenylalanine, tyrosine and tryptophan biosynthesis in Escherichia coli O81 (strain ED1a)
Subsystem of Path2Models BMID000000141220, a genome-scale metabolic model of Escherichia coli O81 (strain ED1a). It holds 33 reactions and 42 genes.
The model assigns no subsystems; reactions are grouped by the KEGG pathway of their KEGG reaction, so a group may be only a fragment of its pathway. Arrows are two-way because the pipeline did not curate directions.

- H2O + D-glyceraldehyde 3-phosphate + L-tryptophan zwitterion <-> L-serine + (1S,2R)-1-C-(indol-3-yl)glycerol 3-phosphate(2-) in the intracellular. L-serine hydro-lyase [adding 1-C-(indol-3-yl)glycerol 3-phosphate; L-tryptophan and glyceraldehyde-3-phosphate-forming] (EC 4.2.1.20), encoded by ECED1_1467 or ECED1_1468 or MetaCyc_GJCU_1490_MONOMER or MetaCyc_GJCU_1491_MONOMER.
- indole + D-glyceraldehyde 3-phosphate <-> (1S,2R)-1-C-(indol-3-yl)glycerol 3-phosphate(2-) in the intracellular. (1S,2R)-1-C-(indol-3-yl)glycerol 3-phosphate D-glyceraldehyde-3-phosphate-lyase (EC 4.1.2.8, 4.2.1.20), encoded by ECED1_1467 or MetaCyc_GJCU_1490_MONOMER or MetaCyc_GJCU_1491_MONOMER.
- H(+) + 1-(2-carboxylatophenylamino)-1-deoxy-D-ribulose 5-phosphate(3-) <-> CO(2) + H2O + (1S,2R)-1-C-(indol-3-yl)glycerol 3-phosphate(2-) in the intracellular. 1-(2-Carboxyphenylamino)-1-deoxy-D-ribulose-5-phosphate carboxy-lyase(cyclizing) (EC 4.1.1.48), encoded by ECED1_1469 or MetaCyc_GJCU_1492_MONOMER.
- H(+) + prephenate <-> CO(2) + H2O + keto-phenylpyruvate in the intracellular. prephenate hydro-lyase (decarboxylating; phenylpyruvate-forming) (EC 1.3.1.12, 4.2.1.51, 4.2.1.91), encoded by ECED1_3038 or MetaCyc_GJCU_3075_MONOMER.
- H(+) + L-arogenate(1-) <-> CO(2) + H2O + L-phenylalanine in the intracellular. L-arogenate hydro-lyase (decarboxylating; L-phenylalanine-forming) (EC 4.2.1.51, 4.2.1.91), encoded by ECED1_3038.
- prephenate + NAD(+) <-> NADH(2-) + CO(2) + 3-(4-hydroxyphenyl)pyruvate in the intracellular. Prephenate:NAD+ oxidoreductase(decarboxylating) (EC 1.3.1.12, 1.3.1.43, 1.3.1.52), encoded by ECED1_3039 or MetaCyc_GJCU_3076_MONOMER.
- 2-oxoglutarate + L-tyrosine zwitterion <-> 3-(4-hydroxyphenyl)pyruvate + L-glutamate in the intracellular. L-tyrosine:2-oxoglutarate aminotransferase (EC 2.6.1.1, 2.6.1.5, 2.6.1.57, 2.6.1.9), encoded by ECED1_0958 or ECED1_2370 or ECED1_4768.
- CO(2) + 3-(4-hydroxyphenyl)pyruvate + NADPH <-> NADP(+) + prephenate in the intracellular. Prephenate:NADP+ oxidoreductase(decarboxylating) (EC 1.3.1.13, 1.3.1.43), encoded by ECED1_3039.
- H(+) + NADPH + 3-Dehydroshikimate <-> NADP(+) + shikimate in the intracellular. Shikimate:NADP+ 3-oxidoreductase (EC 1.1.1.25, 1.1.1.282), encoded by ECED1_1891 or ECED1_3945 or MetaCyc_GJCU_1914_MONOMER or MetaCyc_GJCU_3993_MONOMER.
- H(+) + (-)-3-dehydroquinate + NADPH <-> (-)-quinate + NADP(+) in the intracellular. L-quinate:NADP+ 3-oxidoreductase (EC 1.1.1.282), encoded by ECED1_1891.
- H(+) + NADH(2-) + (-)-3-dehydroquinate <-> (-)-quinate + NAD(+) in the intracellular. L-quinate:NAD+ 3-oxidoreductase (EC 1.1.1.24, 1.1.1.282), encoded by ECED1_1891.
- H(+) + NADH(2-) + 3-Dehydroshikimate <-> shikimate + NAD(+) in the intracellular. shikimate:NAD+ 3-oxidoreductase (EC 1.1.1.-, 1.1.1.25, 1.1.1.282), encoded by ECED1_1891 or ECED1_3945.
- H2O + NAD(+) + L-phenylalanine <-> H(+) + NADH(2-) + NH4(+) + keto-phenylpyruvate in the intracellular. L-phenylalanine:NAD+ oxidoreductase (deaminating) (EC 1.4.1.20, 1.4.1.9), encoded by ECED1_0958 or ECED1_2370 or ECED1_4768.
- H(+) + anthranilate + H2O + pyruvate <-> NH4(+) + chorismate(2-) in the intracellular. chorismate pyruvate-lyase (amino-accepting; anthranilate-forming) (EC 4.1.3.27), encoded by ECED1_1470 or ECED1_1471.
- chorismate(2-) + phosphate <-> 5-O-(1-carboxylatovinyl)-3-phosphonatoshikimate in the intracellular. 5-O-(1-Carboxyvinyl)-3-phosphoshikimate phosphate-lyase (chorismate-forming) (EC 4.2.3.5), encoded by ECED1_2793 or MetaCyc_GJCU_2824_MONOMER.
- 3-phosphoshikimate + phosphoenolpyruvate <-> 5-O-(1-carboxylatovinyl)-3-phosphonatoshikimate + phosphate in the intracellular. Phosphoenolpyruvate:3-phosphoshikimate 5-O-(1-carboxyvinyl)-transferase (EC 2.5.1.19), encoded by ECED1_0935 or MetaCyc_GJCU_950_MONOMER.
- H(+) + anthranilate + pyruvate + L-glutamate <-> chorismate(2-) + L-glutamine zwitterion in the intracellular. Chorismate pyruvate-lyase (amino-accepting) (EC 4.1.3.27), encoded by ECED1_1470 or ECED1_1471 or MetaCyc_GJCU_4802_MONOMER or MetaCyc_GJCU_1494_MONOMER.
- chorismate(2-) <-> prephenate in the intracellular. Chorismate pyruvatemutase (EC 5.4.99.5), encoded by ECED1_3038 or ECED1_3039 or MetaCyc_GJCU_3075_MONOMER or MetaCyc_GJCU_3076_MONOMER.
- oxaloacetate + L-arogenate(1-) <-> L-aspartate(1-) + prephenate in the intracellular. L-arogenate:2-oxoglutarate aminotransferase (EC 2.6.1.57, 2.6.1.78), encoded by ECED1_4768.
- 2-oxoglutarate + L-arogenate(1-) <-> prephenate + L-glutamate in the intracellular. L-arogenate:2-oxoglutarate aminotransferase (EC 2.6.1.79), encoded by ECED1_4768.
- 2-oxoglutarate + L-phenylalanine <-> keto-phenylpyruvate + L-glutamate in the intracellular. L-Phenylalanine:2-oxoglutarate aminotransferase (EC 2.6.1.1, 2.6.1.24, 2.6.1.42, 2.6.1.5, 2.6.1.57, 2.6.1.58, 2.6.1.60, 2.6.1.7, 2.6.1.9), encoded by ECED1_4768 or ECED1_2370 or ECED1_0958 or MetaCyc_GJCU_973_MONOMER or MetaCyc_GJCU_4815_MONOMER.
- H2O + dioxygen + L-phenylalanine <-> NH4(+) + keto-phenylpyruvate + hydrogen peroxide in the intracellular. L-Phenylalanine:oxygen oxidoreductase (deaminating) (EC 1.4.3.2), encoded by ECED1_0958 or ECED1_2370 or ECED1_4768.
- H(+) + H2O + dioxygen + L-tyrosine zwitterion <-> H(+) + NH4(+) + 3-(4-hydroxyphenyl)pyruvate + hydrogen peroxide in the intracellular. L-Tyrosine:oxygen oxidoreductase (deaminating) (EC 1.4.3.2), encoded by ECED1_0958 or ECED1_2370 or ECED1_4768.
- pyruvate + L-tyrosine zwitterion <-> 3-(4-hydroxyphenyl)pyruvate + L-alanine zwitterion in the intracellular. L-tyrosine:pyruvate aminotransferase (EC 2.6.1.58), encoded by ECED1_0958 or ECED1_2370 or ECED1_4768.
- pyruvate + L-phenylalanine <-> keto-phenylpyruvate + L-alanine zwitterion in the intracellular. L-phenylalanine:pyruvate aminotransferase (EC 2.6.1.58), encoded by ECED1_0958 or ECED1_2370 or ECED1_4768.
- H(+) + 3-phosphoshikimate + ADP <-> ATP + shikimate in the intracellular. ATP:shikimate 3-phosphotransferase (EC 2.7.1.71), encoded by ECED1_0411 or ECED1_4048 or MetaCyc_GJCU_412_MONOMER or MetaCyc_GJCU_4094_MONOMER.
- 3-Dehydroshikimate + pyrroloquinoline quinol(3-) <-> pyrroloquinoline quinone + shikimate in the intracellular. Shikimate:pyrroloquinoline-quinone 3-oxidoreductase (EC 1.1.5.8, 1.1.99.25), encoded by ECED1_1891 or ECED1_3945.
- H2O + L-tryptophan zwitterion <-> indole + L-serine in the intracellular. L-serine hydro-lyase (adding indole; L-tryptophan-forming) (EC 4.2.1.122, 4.2.1.20), encoded by ECED1_1468 or ECED1_1467 or MetaCyc_GJCU_1490_MONOMER or MetaCyc_GJCU_1491_MONOMER.
- H2O + D-erythrose 4-phosphate(2-) + phosphoenolpyruvate <-> 7-phospho-2-dehydro-3-deoxy-D-arabino-heptonate + phosphate in the intracellular. Phosphoenolpyruvate:D-erythrose-4-phosphate C-(1-carboxyvinyl)transferase (phosphate hydrolysing, 2-carboxy-2-oxoethyl-forming) (EC 2.5.1.54, 4.1.2.15), encoded by ECED1_0715 or ECED1_1906 or ECED1_3040 or MetaCyc_GJCU_731_MONOMER or MetaCyc_GJCU_1929_MONOMER or MetaCyc_GJCU_3077_MONOMER.
- (-)-3-dehydroquinate + phosphate <-> 7-phospho-2-dehydro-3-deoxy-D-arabino-heptonate in the intracellular. 2-Dehydro-3-deoxy-D-arabino-heptonate 7-phosphate phosphate-lyase (cyclyzing) (EC 4.2.3.4, 4.6.1.3), encoded by ECED1_4047 or MetaCyc_GJCU_4093_MONOMER.
- anthranilate + 5-phosphoribosyl diphosphate <-> diphosphate(3-) + N-(5-phosphonato-beta-D-ribosyl)anthranilate in the intracellular. N-(5-Phospho-D-ribosyl)anthranilate:pyrophosphate phosphoribosyl-transferase (EC 2.4.2.18), encoded by ECED1_1470 or MetaCyc_GJCU_1493_MONOMER.
- N-(5-phosphonato-beta-D-ribosyl)anthranilate <-> 1-(2-carboxylatophenylamino)-1-deoxy-D-ribulose 5-phosphate(3-) in the intracellular. N-(5-Phospho-beta-D-ribosyl)anthranilate ketol-isomerase (EC 5.3.1.24), encoded by ECED1_1469 or MetaCyc_GJCU_1492_MONOMER.
- H2O + 3-Dehydroshikimate <-> (-)-3-dehydroquinate in the intracellular. 3-Dehydroquinate hydro-lyase (EC 4.2.1.10), encoded by ECED1_1892 or MetaCyc_GJCU_1915_MONOMER.